blankName (saracardoso/Metabolic_Models): Pyrimidine metabolism
Organism: Homo sapiens
73 reactions and 75 genes.

1. MAR04030, EC 2.7.4.6
   ADP + CTP <-> ATP + CDP  (mitochondria)
   Genes: NME1-NME2 or NME3 or NME4 or NME5 or NME7 or NME6 or NME1 or NME2
   Evidence: PMID 132087

2. MAR04670, EC 2.7.4.6
   ADP + dCTP -> ATP + dCDP  (cytosol)
   Genes: NME1-NME2 or NME3 or NME4 or NME5 or NME7 or NME6 or NME1 or NME2
   Evidence: PMID 11768308, 2546816, 2832402 Closed in the default model.

3. MAR04512, EC 2.7.4.14
   ADP + dCDP <-> ATP + dCMP  (cytosol)
   Genes: CMPK1
   Evidence: PMID 10462544, 11912132

4. MAR04510, EC 3.1.3.5
   dCMP + H2O -> deoxycytidine + Pi  (cytosol)
   Genes: ACP3 or NT5C2 or NT5C1A or NT5C3A or NT5C or NT5E or NT5C3B or RBAK or NT5C1B or NT5M or NT5C1B-RDH14
   Evidence: PMID 11690631, 17405878, 6284244, 7999131 Closed in the default model.

5. MAR04513, EC 2.7.1.74
   ATP + deoxycytidine -> ADP + dCMP + H+  (cytosol)
   Genes: DCK
   Evidence: PMID 12036920, 1657002, 213049, 8399394, 9342341, 9593124

6. MAR04514, EC 3.5.4.14
   deoxycytidine + H2O -> deoxyuridine + NH3  (cytosol)
   Genes: AICDA or CDA Closed in the default model.

7. MAR06623, EC 2.7.1.21
   deoxyuridine + dGTP -> dGDP + dUMP + H+  (cytosol)
   Genes: TK1
   Evidence: PMID 11812127 Closed in the default model.

8. MAR04642, EC 3.1.3.-
   dUMP + H2O -> deoxyuridine + Pi  (cytosol)
   Genes: NT5C or NT5M

9. MAR04644, EC 2.1.1.45
   5,10-methylene-THF + dUMP <-> dihydrofolate + dTMP  (cytosol)
   Genes: TYMS
   Evidence: PMID 15375535, 15992031, 34155, 3567221, 8621617

10. MAR04056, EC 3.1.3.5, 3.1.3.35
   dTMP + H2O -> Pi + thymidine  (cytosol)
   Genes: ACP3 or NT5C2 or NT5C1A or NT5C3A or NT5C or NT5E or NT5C3B or RBAK or NT5C1B or NT5M or NT5C1B-RDH14
   Evidence: PMID 14235544, 15262124, 15990964 Closed in the default model.

11. MAR04485, EC 2.4.2.1, 2.4.2.4
   2-deoxy-D-ribose-1-phosphate + thymine <-> Pi + thymidine  (cytosol)
   Genes: TYMP or PNP
   Evidence: PMID 15262124, 15990964

12. MAR04637, EC 2.7.4.12, 2.7.4.9
   ADP + dTDP <-> ATP + dTMP  (cytosol)
   Genes: DTYMK
   Evidence: PMID 8845311

13. MAR04675, EC 2.7.4.6
   ATP + dUDP -> ADP + dUTP  (mitochondria)
   Genes: NME1-NME2 or NME3 or NME4 or NME5 or NME7 or NME6 or NME1 or NME2
   Evidence: PMID 132087 Closed in the default model.

14. MAR04643, EC 3.6.1.23, 3.6.1.19
   dUTP + H2O -> dUMP + H+ + PPi  (mitochondria)
   Genes: ITPA or DUT
   Evidence: PMID 8631816

15. MAR06621, EC 1.17.4.1
   dUTP + H2O + oxidized thioredoxin -> thioredoxin + UTP  (mitochondria)
   Genes: (RRM2B and TXN2 and RRM1 and RRM2) or (RRM2B and TXN and RRM1 and RRM2)
   Evidence: PMID 6997299, 8483833 Closed in the default model.

16. Ribonucleoside-Diphosphate Reductase, EC 1.17.4.1
   thioredoxin + UTP -> dUTP + H2O + oxidized thioredoxin  (mitochondria)
   Evidence: PMID 6997299, 8483833 Closed in the default model.

17. MAR06615, EC 2.7.4.6
   dADP + dTTP -> dATP + dTDP  (mitochondria)
   Genes: NME1-NME2 or NME3 or NME4 or NME5 or NME7 or NME6 or NME1 or NME2
   Evidence: PMID 3026468 Closed in the default model.

18. MAR06612, EC 2.7.4.9
   dADP + dTDP <-> dATP + dTMP  (mitochondria)
   Genes: DTYMK
   Evidence: PMID 8024690

19. MAR04484, EC 3.1.3.5, 3.1.3.35
   dTMP + H2O -> Pi + thymidine  (mitochondria)
   Genes: ACP3 or NT5C2 or NT5C1A or NT5C3A or NT5C or NT5E or NT5C3B or RBAK or NT5C1B or NT5M or NT5C1B-RDH14
   Evidence: PMID 14235544, 15262124, 15990964 Closed in the default model.

20. DTMP Kinase in Mitochondria
   ATP + dTMP -> ADP + dTDP  (mitochondria)
   Genes: DTYMK
   Evidence: PMID 17403938

21. MAR06616, EC 2.7.4.6
   dADP + dTTP <-> dATP + dTDP  (nucleus)
   Genes: NME1-NME2 or NME3 or NME4 or NME5 or NME7 or NME6 or NME1 or NME2
   Evidence: PMID 3026468

22. MAR03793, EC 2.6.1.40
   2-methyl-3-oxopropanoate + alanine -> D-3-amino-isobutanoate + pyruvate  (mitochondria)
   Genes: AGXT2
   Evidence: PMID 5773299 Closed in the default model.

23. MAR03931, EC 1.8.1.9
   H+ + NADPH + oxidized thioredoxin -> NADP+ + thioredoxin  (cytosol)
   Genes: TXNRD2 or TXNRD3 or TXNRD1
   Evidence: PMID 10462449, 11060283, 15110392

24. MAR04008, EC 2.7.4.14, 2.7.4.4
   ADP + UDP <-> ATP + UMP  (cytosol)
   Genes: CMPK1
   Evidence: PMID 10462544, 11912132, 132087, 7581800, 8867780

25. MAR03970, EC 3.1.3.5
   H2O + UMP -> Pi + uridine  (cytosol)
   Genes: NT5C2 or NT5C1A or NT5C3A or NT5C or NT5E or NT5C3B or NT5C1B or NT5M or NT5C1B-RDH14 Closed in the default model.

26. MAR03969, EC 2.7.1.48
   ITP + uridine -> H+ + IDP + UMP  (cytosol)
   Genes: UCK1 or UCK2 Closed in the default model.

27. MAR04579, EC 2.4.2.3
   Pi + uridine -> ribose-1-phosphate + uracil  (cytosol)
   Genes: UPP2 or UPP1
   Evidence: PMID 8339277 Closed in the default model.

28. MAR04343, EC 2.4.2.9
   PRPP + uracil -> PPi + UMP  (cytosol)
   Genes: UPRT Closed in the default model.

29. MAR04345, EC 1.3.1.2
   5,6-Dihydrouracil + NADP+ <-> H+ + NADPH + uracil  (cytosol)
   Genes: DPYD
   Evidence: PMID 15450176, 8429016

30. MAR05299, EC 2.7.1.48
   ATP + uridine -> ADP + H+ + UMP  (cytosol)
   Genes: UCK1 or UCK2 or UCKL1
   Evidence: PMID 11306702, 9923963 Closed in the default model.

31. MAR05352, EC 2.7.1.48
   dUTP + uridine -> dUDP + H+ + UMP  (cytosol)
   Genes: UCK1 or UCK2 or UCKL1
   Evidence: PMID 11306702, 11494055, 64250, 9923963 Closed in the default model.

32. MAR04034, EC 6.3.5.5
   2 ATP + glutamine + H2O + HCO3- -> 2 ADP + carbamoyl-phosphate + glutamate + 2 H+ + Pi  (cytosol)
   Genes: CAD
   Evidence: PMID 2472341, 29209, 8089153

33. MAR04050, EC 2.1.3.2
   H+ + N-carbamoyl-L-aspartate + Pi <-> aspartate + carbamoyl-phosphate  (cytosol)
   Genes: CAD
   Evidence: PMID 13319326, 29209

34. MAR04036, EC 4.1.1.23
   H+ + orotidine-5-phosphate -> CO2 + UMP  (cytosol)
   Genes: UMPS
   Evidence: PMID 856170, 8631878, 9042911

35. MAR04059, EC 3.6.1.5, 3.6.1.6
   H2O + UDP -> H+ + Pi + UMP  (endoplasmic reticulum)
   Genes: ENTPD2 or ENTPD1 or ENTPD3 or CANT1 or ENTPD5 or ENTPD8 or ENTPD4 or ENTPD6
   Evidence: PMID 10858452

36. MAR04060, EC 3.6.1.5, 3.6.1.6
   H2O + UDP -> H+ + Pi + UMP  (extracellular)
   Genes: ENTPD2 or ENTPD1 or ENTPD3 or CANT1 or ENTPD5 or ENTPD8 or ENTPD4 or ENTPD6
   Evidence: PMID 10858452 Closed in the default model.

37. MAR04127, EC 3.6.1.8, 3.6.1.9, 3.6.1.45
   H2O + UDP-glucose -> glucose-1-phosphate + 2 H+ + UMP  (cytosol)
   Genes: ENPP3 or NUDT14 or ENPP1
   Evidence: PMID 11579996, 11946484, 12429023, 12846830, 1315502, 2822037, 2848456, 3001038, 4403504, 7532398, 7860751, 8001561 Closed in the default model.

38. MAR04177, EC 3.1.3.5
   CMP + H2O -> cytidine + Pi  (cytosol)
   Genes: ACP3 or NT5C2 or NT5C1A or NT5C3A or NT5C or NT5E or NT5C3B or RBAK or NT5C1B or NT5M or NT5C1B-RDH14
   Evidence: PMID 7479738

39. MAR04182, EC 2.7.1.-
   cytidine + GTP -> CMP + GDP + H+  (cytosol)
   Genes: FAM20B or FN3KRP or NOL9 or FN3K or FGGY

40. MAR04580, EC 3.5.4.5
   cytidine + H2O -> NH3 + uridine  (cytosol)
   Genes: AICDA or CDA or APOBEC4
   Evidence: PMID 17066440, 17560270, 17640070, 17672864, 18306229 Closed in the default model.

41. MAR04676, EC 2.7.1.48
   cytidine + dUTP -> CMP + dUDP + H+  (cytosol)
   Genes: UCK1 or UCK2 or UCKL1
   Evidence: PMID 11306702, 9923963 Closed in the default model.

42. MAR04179, EC 3.1.3.5
   CMP + H2O -> cytidine + Pi  (extracellular)
   Genes: ACP3 or NT5C2 or NT5C1A or NT5C3A or NT5C or NT5E or NT5C3B or RBAK or NT5C1B or NT5M or NT5C1B-RDH14
   Evidence: PMID 7479738 Closed in the default model.

43. MAR04192, EC 3.6.1.5
   CTP + H2O -> CDP + H+ + Pi  (extracellular)
   Genes: ENTPD1 or ENTPD3 or ENTPD8
   Evidence: PMID 15652174, 16752921, 17095758

44. MAR04183, EC 3.6.1.5
   CDP + H2O -> CMP + H+ + Pi  (extracellular)
   Genes: ENTPD1 or ENTPD3 or ENTPD8
   Evidence: PMID 15652174, 16752921, 17095758 Closed in the default model.

45. MAR04210, EC 2.7.1.40
   H+ + PEP + UDP -> pyruvate + UTP  (cytosol)
   Genes: PKM or PKLR
   Evidence: PMID 1009117, 7154942

46. MAR06627, EC 2.7.1.40
   dTDP + H+ + PEP <-> dTTP + pyruvate  (cytosol)
   Genes: PKM or PKLR
   Evidence: PMID 8967971, 10585400

47. MAR06614, EC 2.7.4.6
   dADP + dTTP -> dATP + dTDP  (cytosol)
   Genes: NME1-NME2 or NME3 or NME4 or NME5 or NME7 or NME6 or NME1 or NME2
   Evidence: PMID 3026468 Closed in the default model.

48. MAR04635, EC 2.7.4.6
   ADP + dTTP -> ATP + dTDP  (cytosol)
   Genes: NME1-NME2 or NME3 or NME4 or NME5 or NME7 or NME6 or NME1 or NME2
   Evidence: PMID 132087 Closed in the default model.

49. MAR04006, EC 2.7.4.6
   ADP + UTP -> ATP + UDP  (cytosol)
   Genes: NME1-NME2 or NME3 or NME4 or NME5 or NME7 or NME6 or NME1 or NME2
   Evidence: PMID 132087 Closed in the default model.

50. MAR04032, EC 6.3.4.2
   ATP + NH3 + UTP -> ADP + CTP + H+ + Pi  (cytosol)
   Genes: CTPS2 or CTPS1
   Evidence: PMID 10064135, 7695960, 8365402, 932036

51. MAR04028, EC 2.7.4.6
   ADP + CTP -> ATP + CDP  (cytosol)
   Genes: NME1-NME2 or NME3 or NME4 or NME5 or NME7 or NME6 or NME1 or NME2
   Evidence: PMID 132087 Closed in the default model.

52. MAR04194, EC 6.3.4.2
   ATP + glutamine + H2O + UTP -> ADP + CTP + glutamate + 2 H+ + Pi  (cytosol)
   Genes: CTPS2 or CTPS1
   Evidence: PMID 16820675, 932036

53. MAR04211, EC 3.6.1.19
   H2O + UTP -> H+ + PPi + UMP  (extracellular)
   Genes: ITPA
   Evidence: PMID 15652174, 16752921, 17095758

54. MAR04346, EC 3.5.2.2
   5,6-Dihydrouracil + H2O -> 3-ureidopropionate + H+  (cytosol)
   Genes: DPYSL2 or DPYSL3 or DPYS
   Evidence: PMID 2827580 Closed in the default model.

55. MAR04470, EC 1.3.1.2
   H+ + NADH + thymine -> dihydrothymine + NAD+  (cytosol)
   Genes: DPYD
   Evidence: PMID 1260500, 8615641

56. MAR04736, EC 3.5.2.2
   dihydrothymine + H2O -> 3-ureidoisobutyrate + H+  (cytosol)
   Genes: DPYS
   Evidence: PMID 17065093

57. MAR04819, EC 3.5.1.6
   3-ureidoisobutyrate + H+ + H2O -> CO2 + D-3-amino-isobutanoate + NH3  (cytosol)
   Genes: UPB1
   Evidence: PMID 10542323, 3678231

58. Beta-Ureidopropionase (D-3-Amino-Isobutanoate Forming), EC 3.5.1.6
   3-ureidoisobutyrate + 2 H+ + H2O -> CO2 + D-3-amino-isobutanoate + NH4+  (cytosol)
   Genes: UPB1
   Evidence: PMID 11508704, 5773299

59. MAR04471, EC 1.3.1.2
   H+ + NADH + thymine -> dihydrothymine + NAD+  (mitochondria)
   Genes: DPYD
   Evidence: PMID 1260500, 8615641

60. MAR04472, EC 1.3.1.2
   H+ + NADPH + thymine -> dihydrothymine + NADP+  (cytosol)
   Genes: DPYD
   Evidence: PMID 15450176

61. MAR04577, EC 2.4.2.10
   orotidine-5-phosphate + PPi <-> orotate + PRPP  (cytosol)
   Genes: UMPS
   Evidence: PMID 6338005

62. MAR04575, EC 1.3.5.2, 1.3.1.14
   (S)-dihydroorotate [cytosol] + ubiquinone [mitochondria] <-> orotate [cytosol] + ubiquinol [mitochondria]
   Genes: DHODH
   Evidence: PMID 184741, 199900, 216313, 2540819, 3733756, 6186531, 7196415, 8925840, 9179295

63. MAR04608, EC 3.5.2.3
   (S)-dihydroorotate + H2O <-> H+ + N-carbamoyl-L-aspartate  (cytosol)
   Genes: CAD
   Evidence: PMID 2903106, 4831620

64. MAR04672, EC 3.5.4.13
   dCTP + H2O -> dUTP + NH3  (cytosol) Closed in the default model.

65. MAR04673, EC 2.7.4.6
   ADP + dUTP -> ATP + dUDP  (cytosol)
   Genes: NME1-NME2 or NME3 or NME4 or NME5 or NME7 or NME6 or NME1 or NME2
   Evidence: PMID 132087 Closed in the default model.

66. DUTP Diphosphatase
   dUTP + H2O -> dUMP + H+ + PPi  (cytosol) Closed in the default model.

67. MAR06622, EC 1.17.4.1
   thioredoxin + UTP -> dUTP + H2O + oxidized thioredoxin  (nucleus)
   Genes: (RRM2B and TXN2 and RRM1 and RRM2) or (RRM2B and TXN and RRM1 and RRM2)
   Evidence: PMID 6997299, 8483833

68. MAR06624, EC 2.7.1.21
   deoxyuridine + dGTP -> dGDP + dUMP + H+  (mitochondria)
   Genes: TK2
   Evidence: PMID 11812127 Closed in the default model.

69. MAR08072
   2-deoxy-D-ribose-1-phosphate + H2O -> deoxyribose + Pi  (cytosol) Closed in the default model.

70. MAR08637
   cytosine + H2O -> NH3 + uracil  (cytosol)

71. 2-Deoxyguanosine 5-Triphosphate Pyrophosphohydrolase, EC 3.6.1.19
   H2O + dGTP <-> H+ + PPi + dGMP  (extracellular)
   Genes: ITPA
   Evidence: PMID 15652174, 16752921, 17095758

72. DTTP Nucleotidohydrolase, EC 3.6.1.39
   H2O + dTTP -> H+ + Pi + dTDP  (extracellular)
   Genes: ENTPD1 or ENTPD3 or ENTPD8
   Evidence: PMID 1320895, 6097526, 6297538 Closed in the default model.

73. DTDP Diphosphohydrolase, EC 3.6.1.5
   H2O + dTDP -> H+ + Pi + dTMP  (extracellular)
   Genes: ENTPD1 or ENTPD3 or ENTPD8
   Evidence: PMID 15652174, 16752921, 17095758 Closed in the default model.